Cardiolipin Biosynthesis CL(15:0/16:1(9Z)/20:4(8Z,11Z,14Z,17Z)/20:4(8Z,11Z,14Z,17Z)) (SMP0097932, PW098955)

Organism: Drosophila melanogaster
Category: Metabolic

Reactions
1. NADH + Dihydroxyacetone phosphate + Hydrogen Ion => NAD + Glycerol 3-phosphate; enzyme: Glycerol-3-phosphate dehydrogenase [NAD(+)], cytoplasmic (Gpdh)
2. Pentadecanoyl-CoA + Glycerol 3-phosphate => Coenzyme A + LPA(15:0/0:0); enzyme: BcDNA.GH07066 (mino)
3. LPA(15:0/0:0) + Palmitoleyl-CoA => Coenzyme A + PA(15:0/16:1(9Z)); enzyme: 1-acyl-sn-glycerol-3-phosphate acyltransferase (Agpat1)
4. Transport: PA(15:0/16:1(9Z)) [Mitochondrial Outer Membrane] => PA(15:0/16:1(9Z)) [Mitochondrial Inner Membrane]
5. Cytidine triphosphate + PA(15:0/16:1(9Z)) => CDP-DG(15:0/16:1(9Z)) + Pyrophosphate; enzyme: Phosphatidate cytidylyltransferase (CdsA-RA); EC 2.7.7.41
6. CDP-DG(15:0/16:1(9Z)) + Glycerol 3-phosphate => Cytidine monophosphate + PGP(15:0/16:1(9Z)); enzyme: CDP-diacylglycerol--glycerol-3-phosphate 3-phosphatidyltransferase (PL D); EC 2.7.8.5
7. Water + PGP(15:0/16:1(9Z)) => PG(15:0/16:1(9Z)) + Phosphate; enzyme: Phosphatidylglycerophosphatase and protein-tyrosine phosphatase 1 (PTPMT1)
8. PG(15:0/16:1(9Z)) + CDP-DG(20:4(8Z,11Z,14Z,17Z)/20:4(8Z,11Z,14Z,17Z)) => CL(15:0/16:1(9Z)/20:4(8Z,11Z,14Z,17Z)/20:4(8Z,11Z,14Z,17Z)) + Cytidine monophosphate; enzyme: Probable cardiolipin synthase (CMP-forming) (CLS)

Linked pathways
Glycolysis via Dihydroxyacetone phosphate

Proteins
Phosphatidate cytidylyltransferase (CdsA-RA, B6IDT4); BcDNA.GH07066 (mino, Q9Y137); 1-acyl-sn-glycerol-3-phosphate acyltransferase (Agpat1, Q9VYJ4); Glycerol-3-phosphate dehydrogenase [NAD(+)], cytoplasmic (Gpdh, Q9VML0); CDP-diacylglycerol--glycerol-3-phosphate 3-phosphatidyltransferase (PL D, Q9VE36); Phosphatidylglycerophosphatase and protein-tyrosine phosphatase 1 (PTPMT1, Q9VCI6); Probable cardiolipin synthase (CMP-forming) (CLS, Q9VBN4)

Metabolites
CDP-DG(15:0/16:1(9Z)); CDP-DG(20:4(8Z,11Z,14Z,17Z)/20:4(8Z,11Z,14Z,17Z)); CL(15:0/16:1(9Z)/20:4(8Z,11Z,14Z,17Z)/20:4(8Z,11Z,14Z,17Z)); Coenzyme A; Cytidine monophosphate; Cytidine triphosphate; Dihydroxyacetone phosphate; Glycerol 3-phosphate; Hydrogen Ion; LPA(15:0/0:0); NAD; NADH; PA(15:0/16:1(9Z)); PG(15:0/16:1(9Z)); PGP(15:0/16:1(9Z)); Palmitoleyl-CoA; Pentadecanoyl-CoA; Phosphate; Pyrophosphate; Water

Description
Cardiolipin (CL) is an important component of the inner mitochondrial membrane where it constitutes about 20% of the total lipid composition. It is essential for the optimal function of numerous enzymes that are involved in mitochondrial energy metabolism (Wikipedia). Cardiolipin biosynthesis occurs mainly in the mitochondria, but there also exists an alternative synthesis route for CDP-diacylglycerol that takes place in the endoplasmic reticulum. This second route may supplement this pathway. All membrane-localized enzymes are coloured dark green in the image. First, dihydroxyacetone phosphate (or glycerone phosphate) from glycolysis is used by the cytosolic enzyme glycerol-3-phosphate dehydrogenase [NAD(+)] to synthesize sn-glycerol 3-phosphate. Second, the mitochondrial outer membrane enzyme glycerol-3-phosphate acyltransferase esterifies an acyl-group to the sn-1 position of sn-glycerol 3-phosphate to form 1-acyl-sn-glycerol 3-phosphate (lysophosphatidic acid or LPA). Third, the enzyme 1-acyl-sn-glycerol-3-phosphate acyltransferase converts LPA into phosphatidic acid (PA or 1,2-diacyl-sn-glycerol 3-phosphate) by esterifying an acyl-group to the sn-2 position of the glycerol backbone. PA is then transferred to the inner mitochondrial membrane to continue cardiolipin synthesis. Fourth, magnesium-dependent phosphatidate cytidylyltransferase catalyzes the conversion of PA into CDP-diacylglycerol. Fifth, CDP-diacylglycerol--glycerol-3-phosphate 3-phosphatidyltransferase synthesizes phosphatidylglycerophosphate (PGP). Sixth, phosphatidylglycerophosphatase and protein-tyrosine phosphatase dephosphorylates PGP to form phosphatidylglycerol (PG). Last, cardiolipin synthase catalyzes the synthesis of cardiolipin by transferring a phosphatidyl group from a second CDP-diacylglycerol to PG. It requires a divalent metal cation cofactor.